525381.4 (emmamglass/PATHGENN): Sphingolipid metabolism
Organism: Streptococcus pneumoniae TCH8431/19A
4 reactions and 7 genes.
The model file names no subsystems; reactions are grouped by the subsystem or pathway that their identifiers have in BiGG, VMH, KEGG or MetaCyc, so a group may be only a fragment of its pathway.
Gene identifiers with a prefix, such as stv:V470_03170, appear to be sequence matches in KEGG and can belong to other species.

- LacCer + H2O ⇌ alpha-D-Galactose + Glucocerebroside in the cytosol. R06099 (EC 3.2.1.23), encoded by stv:V470_03170 or snt:SPT_0670.
- Sulfatide + H2O ⇌ Sulfate + H+ + Cerebroside in the cytosol. Sulfatide sulfohydrolase (EC 3.1.6.1, 3.1.6.8), encoded by vir:X953_15095.
- Cerebroside + 5-acetamido-3,5-dideoxy-D-glycero-beta-D-galacto-non-2-ulopyranosonate ⇌ GM4 + H2O in the cytosol. Acylneuraminyl hydrolase (EC 3.2.1.18), encoded by spnn:T308_07695 or smb:smi_0601 or spnn:T308_07725.
- Digalactosylceramide + H2O ⇌ beta D-Galactose + Cerebroside in the cytosol. Digalactosylceramide galactohydrolase (EC 3.2.1.22), encoded by snt:SPT_1821.